Sulfur metabolism in Pyrobaculum islandicum (strain DSM 4184 / JCM 9189)
Subsystem of Path2Models BMID000000141112, a genome-scale metabolic model of Pyrobaculum islandicum (strain DSM 4184 / JCM 9189). It holds 9 reactions and 10 genes.
The model assigns no subsystems; reactions are grouped by the KEGG pathway of their KEGG reaction, so a group may be only a fragment of its pathway. Arrows are two-way because the pipeline did not curate directions.

- acetate + L-cysteine zwitterion ⇌ O-acetyl-L-serine zwitterion + hydrogen sulfide in the intracellular. O3-acetyl-L-serine:hydrogen-sulfide 2-amino-2-carboxyethyltransferase (EC 2.5.1.47, 2.5.1.49, 2.5.1.65, 4.2.99.8), encoded by PISL_RS06360 or PISL_RS09045. KEGG R00897.
- O-succinyl-L-homoserinate(1-) + hydrogen sulfide ⇌ homocysteine zwitterion + succinate(2-) in the intracellular. O4-succinyl-L-homoserine:hydrogen sulfide S-(3-amino-3-carboxypropyl)transferase (EC 2.5.1.-, 2.5.1.48, 4.2.99.9), encoded by PISL_RS04535. KEGG R01288.
- (O(3)S.S.SO(3))(2-) + H2O + 2 H2O + an oxidized electron acceptor ⇌ AH2 + 3 HSO(3)(-) in the intracellular. Trithionate: (acceptor) oxidoreductase (EC 1.8.99.3), encoded by MetaCyc_GC8H_174_MONOMER or MetaCyc_GC8H_175_MONOMER. KEGG R00295.
- H(+) + thioredoxin disulfide + adenosine 3',5'-bisphosphate + HSO(3)(-) ⇌ thioredoxin + 3'-phosphoadenosine-5'-phosphosulfate in the intracellular. adenosine 3',5'-bisphosphate,sulfite:oxidized-thioredoxin oxidoreductase (3'-phosphoadenosine-5'-phosphosulfate -forming) (EC 1.8.4.8), encoded by PISL_RS09285. KEGG R02021.
- H(+) + 3'-phosphoadenosine-5'-phosphosulfate + ADP ⇌ adenosine 5'-phosphosulfate + ATP in the intracellular. ATP:adenylylsulfate 3'-phosphotransferase (EC 2.7.1.25), encoded by cysC or MetaCyc_GC8H_1540_MONOMER. KEGG R00509.
- H(+) + ATP + sulfate ⇌ diphosphate(3-) + adenosine 5'-phosphosulfate in the intracellular. ATP:sulfate adenylyltransferase (EC 2.7.7.4), encoded by sat or MetaCyc_GC8H_1542_MONOMER. KEGG R00529.
- H2O + 3'-phosphoadenosine-5'-phosphosulfate ⇌ adenosine 5'-phosphosulfate + phosphate in the intracellular. 3'-Phospho-5'-adenylyl sulfate 3'-phosphohydrolase (EC 3.1.3.7), encoded by cysC. KEGG R00508.
- H(+) + sulfate + ADP ⇌ adenosine 5'-phosphosulfate + phosphate in the intracellular. ADP:sulfate adenylyltransferase (EC 2.7.7.5), encoded by sat. KEGG R00530.
- H2O + adenosine 5'-phosphosulfate ⇌ 2 H(+) + AMP + sulfate in the intracellular. Adenylylsulfate sulfohydrolase (EC 3.6.2.1), encoded by sat. KEGG R00531.

Genes: sat, MetaCyc_GC8H_1542_MONOMER, cysC, MetaCyc_GC8H_1540_MONOMER, PISL_RS04535, PISL_RS06360, PISL_RS09045, PISL_RS09285, MetaCyc_GC8H_174_MONOMER, MetaCyc_GC8H_175_MONOMER